testNP (npalominos/unidad-de-investigacion-1): Glycine and Serine Metabolism
Organism: Pseudomonas syringae
3 reactions.
The model file names no subsystems; reactions are grouped by the subsystem or pathway that their identifiers have in BiGG, VMH, KEGG or MetaCyc, so a group may be only a fragment of its pathway.

1. glycine hydroxymethyltransferase reversible (GHMT2r), EC 2.1.2.1
   Glycine + H2O + 5 10 Methylenetetrahydrofolate <-> L_Serine + 5 6 7 8 Tetrahydrofolate  (cytosol)

2. phosphoserine phosphatase L serine (PSP_L), EC 3.1.3.3
   Phosphate + L_Serine -> H2O + O Phospho L serine  (cytosol)

3. sarcosine oxidase (SARCOX), EC 1.5.3.1
   Formaldehyde + Glycine + Hydrogen_peroxide -> H2O + O2 + Sarcosine  (cytosol)